Transport reactions in Homo sapiens (part 16 of 22)
Subsystem of blankName (saracardoso/Metabolic_Models), a genome-scale metabolic model of Homo sapiens. It holds 4034 reactions and 586 genes.

2853. Transport of Cis, Cis-11, 14-Eicosadienoyl Coenzyme A, Diffusion
   Cis,Cis-11,14-Eicosadienoic Acid [cytosol] <-> Cis,Cis-11,14-Eicosadienoic Acid [extracellular]

2854. Transport of Androsterone Sulfate
   androsterone sulfate [cytosol] <-> androsterone sulfate [extracellular]
   Evidence: PMID 20649839, 16317684

2855. Transport of 5, 12, 20-Trihete, Active Transport
   5,12,20-TriHETE [cytosol] + ATP [cytosol] + H2O [cytosol] -> ADP [cytosol] + H+ [cytosol] + Pi [cytosol] + 5,12,20-TriHETE [extracellular]
   Evidence: PMID 7966417 Closed in the default model.

2856. Transport of Leukotriene B5, Active Transport
   ATP [cytosol] + H2O [cytosol] + leukotriene B5 [cytosol] -> ADP [cytosol] + H+ [cytosol] + Pi [cytosol] + leukotriene B5 [extracellular]
   Evidence: PMID 7966417

2857. Intracellular Transport of Cortisone
   cortisone [endoplasmic reticulum] -> cortisone [cytosol]
   Evidence: PMID 20649839, 16317684 Closed in the default model.

2858. Extracellular Transport of Cortisone
   cortisone [cytosol] <-> cortisone [extracellular]
   Evidence: PMID 20649839, 16317684

2859. Transport of Dodecanedioic Acid by FATP
   ATP [cytosol] + H2O [cytosol] + Dodecanedioic Acid [cytosol] -> ADP [cytosol] + H+ [cytosol] + Pi [cytosol] + Dodecanedioic Acid [extracellular]
   Evidence: PMID 24653705, 9831619, 5555776, 23104810 Closed in the default model.

2860. Transport of Dodecanedioic Acid by Diffusion
   Dodecanedioic Acid [cytosol] <-> Dodecanedioic Acid [extracellular]

2861. Transport of N-Formimidoyl-L-Glutamate
   N-formimino-L-glutamate [cytosol] -> N-formimino-L-glutamate [extracellular] Closed in the default model.

2862. Transport of Galactitol
   galactitol [cytosol] <-> galactitol [extracellular]
   Rhea 33146, 33143

2863. Transport of Glycerol-2-Phosphate
   2 H+ [cytosol] + Glycerol 2-Phosphate [cytosol] -> 2 H+ [extracellular] + Glycerol 2-Phosphate [extracellular] Closed in the default model.

2864. Transport of Methylmalonate, Antiport with Phsophate
   methylmalonate [cytosol] + Pi [extracellular] -> Pi [cytosol] + methylmalonate [extracellular]
   Evidence: PMID 18213522 Closed in the default model.

2865. Transport of Hexadecanediocacid by FATP
   ATP [cytosol] + H2O [cytosol] + Hexadecanediocacid [cytosol] -> ADP [cytosol] + H+ [cytosol] + Pi [cytosol] + Hexadecanediocacid [extracellular]
   Evidence: PMID 24653705, 9831619, 5555776, 23104810 Closed in the default model.

2866. Transport of Hexadecanediocacid by Diffusion
   Hexadecanediocacid [cytosol] <-> Hexadecanediocacid [extracellular]
   Evidence: PMID 10331655, 11478366

2867. Transport of Homogentisate
   homogentisate [cytosol] <-> homogentisate [extracellular]

2868. Transport of Homocitrulline
   Homocitrulline [cytosol] <-> Homocitrulline [extracellular]

2869. 3- (3-Hydroxyphenyl)Propionate Transport via Proton Symport, Reversible into Caco 2 Cells
   H+ [extracellular] + 3-(3-Hydroxy-Phenyl)Propionate [extracellular] <-> H+ [cytosol] + 3-(3-Hydroxy-Phenyl)Propionate [cytosol]
   Evidence: PMID 15479001, 12663291, 12739169
   MetaNetX MNXR100696

2870. Transport of Hexanoate, Peroxisome
   hexanoyl-CoA [peroxisome] -> hexanoyl-CoA [cytosol] Closed in the default model.

2871. MAR00169
   hexanoyl-CoA [cytosol] <-> hexanoyl-CoA [mitochondria]
   Genes: DBI

2872. Transport of Hexanoate, Cytosol
   hexanoyl-CoA [cytosol] <-> hexanoyl-CoA [extracellular]

2873. Transport of W-Carboxy Leukotriene B4, Active Transport
   20-COOH-LTB4 [cytosol] + ATP [cytosol] + H2O [cytosol] -> ADP [cytosol] + H+ [cytosol] + Pi [cytosol] + 20-COOH-LTB4 [extracellular]
   Evidence: PMID 7966417 Closed in the default model.

2874. Transport of W-Hydroxyl Leukotriene B4, Intracellular Transport
   20-OH-LTB4 [endoplasmic reticulum] + ATP [endoplasmic reticulum] + H2O [endoplasmic reticulum] -> 20-OH-LTB4 [cytosol] + ADP [endoplasmic reticulum] + H+ [endoplasmic reticulum] + Pi [endoplasmic reticulum]
   Evidence: PMID 7966417 Closed in the default model.

2875. Transport of W-Hydroxyl Leukotriene B4, Active Transport
   20-OH-LTB4 [cytosol] + ATP [cytosol] + H2O [cytosol] -> ADP [cytosol] + H+ [cytosol] + Pi [cytosol] + 20-OH-LTB4 [extracellular]
   Evidence: PMID 7966417 Closed in the default model.

2876. Transport of L-Pipecolic Acid by Sodium Symport, Extracellular
   Na+ [cytosol] + L-pipecolate [cytosol] <-> Na+ [extracellular] + L-pipecolate [extracellular]
   Evidence: PMID 7464982

2877. Transport of L-Pipecolic Acid by Sodium Symport, Intracellular
   Na+ [cytosol] + L-pipecolate [cytosol] <-> L-pipecolate [peroxisome] + Na+ [peroxisome]
   Evidence: PMID 7464982

2878. Transport of Lathosterol, Energy Dependant
   ATP [cytosol] + H2O [cytosol] + lathosterol [cytosol] -> ADP [cytosol] + H+ [cytosol] + Pi [cytosol] + lathosterol [extracellular] Closed in the default model.

2879. Transport of Lathosterol, Diffusion
   lathosterol [cytosol] <-> lathosterol [extracellular]

2880. Transport of (R)-Mevalonate
   (R)-mevalonate [cytosol] <-> (R)-mevalonate [extracellular]
   Evidence: PMID 3643925

2881. Transport of N- (Omega)-Hydroxyarginine, Diffusion
   N-(omega)-hydroxyarginine [cytosol] -> N-(omega)-hydroxyarginine [extracellular] Closed in the default model.

2882. Transport of Phenylacetate by Diffusion
   phenylacetate [cytosol] <-> phenylacetate [extracellular]

2883. Transport of Erythro-5-Hydroxy-L-Lysinium, Diffusion
   L-hydroxylysine [cytosol] <-> L-hydroxylysine [extracellular]

2884. Transport of O-Phospho-L-Serine, Diffusion
   3-phosphoserine [cytosol] <-> 3-phosphoserine [extracellular]

2885. Transport of L-Saccharopinate, Intracellular
   saccharopine [cytosol] -> saccharopine [mitochondria] Closed in the default model.

2886. Transport of L-Saccharopinate, Extracellular
   saccharopine [cytosol] -> saccharopine [extracellular] Closed in the default model.

2887. Transport of Sebacic Acid by Diffusion
   Sebacicacid [cytosol] <-> Sebacicacid [extracellular]
   Evidence: PMID 20086080, 16829065, 19801636, 10446294

2888. Transport of Suberic Acid by Diffusion
   Suberic Acid [cytosol] <-> Suberic Acid [extracellular]
   Evidence: PMID 20086080, 16829065, 19801636, 10446294

2889. Transport of Cis-5, 8-Tetradecadienoic Acid, Active Transport
   ATP [cytosol] + H2O [cytosol] + Cia-5,8, Tetradecadienoic Acid [cytosol] -> ADP [cytosol] + H+ [cytosol] + Pi [cytosol] + Cia-5,8, Tetradecadienoic Acid [extracellular]
   Evidence: PMID 24653705, 9831619, 5555776, 23104810 Closed in the default model.

2890. Transport of Cis-5, 8-Tetradecadienoic Acid, Diffusion
   Cia-5,8, Tetradecadienoic Acid [cytosol] <-> Cia-5,8, Tetradecadienoic Acid [extracellular]

2891. Transport of L-Threonate by Active Transport
   ATP [cytosol] + H2O [cytosol] + threonate [cytosol] -> ADP [cytosol] + H+ [cytosol] + Pi [cytosol] + threonate [extracellular]
   Evidence: PMID 10420182 Closed in the default model.

2892. Transport of Urocanate
   urocanate [cytosol] <-> urocanate [extracellular]

2893. Transport of W-Hydroxyl Arachidonic Acid, Intracellular
   10-HETE [endoplasmic reticulum] + ATP [endoplasmic reticulum] + H2O [endoplasmic reticulum] -> 10-HETE [cytosol] + ADP [endoplasmic reticulum] + H+ [endoplasmic reticulum] + Pi [endoplasmic reticulum]
   Evidence: PMID 24653705, 9831619, 5555776, 23104810 Closed in the default model.

2894. Transport of Acetyl Isoleucine, Intracellular
   Acetyl Isoleucine (Chemspider Id: 9964364) [mitochondria] -> Acetyl Isoleucine (Chemspider Id: 9964364) [cytosol] Closed in the default model.

2895. Transport of Acetyl Isoleucine, Extracellular
   Acetyl Isoleucine (Chemspider Id: 9964364) [cytosol] -> Acetyl Isoleucine (Chemspider Id: 9964364) [extracellular] Closed in the default model.

2896. Transport of Acetyl Leucine, Intracellular
   N-Acetylleucine [mitochondria] -> N-Acetylleucine [cytosol] Closed in the default model.

2897. Transport of Acetyl Leucine, Extracellular
   N-Acetylleucine [cytosol] -> N-Acetylleucine [extracellular] Closed in the default model.

2898. Transport of Acetyl Homoserine, Intracellular
   Acetylhomoserine [mitochondria] -> Acetylhomoserine [cytosol] Closed in the default model.

2899. Transport of Acetyl Homoserine, Extracellular
   Acetylhomoserine [cytosol] -> Acetylhomoserine [extracellular] Closed in the default model.

2900. Transport of Phenylacetylglycine, Extracellular
   Phenylacetylglycine_phacgly [cytosol] -> Phenylacetylglycine_phacgly [extracellular] Closed in the default model.

2901. Transport of Estriol
   ATP [cytosol] + estriol [cytosol] + H2O [cytosol] -> ADP [cytosol] + estriol [extracellular] + H+ [cytosol] + Pi [cytosol]
   Evidence: PMID 19489700 Closed in the default model.

2902. P-Cresol Uptake into the Liver
   P-Cresol [extracellular] -> P-Cresol [cytosol]
   Evidence: PMID 21343587

2903. Transport of Trehalose, Reversible
   trehalose [extracellular] -> trehalose [cytosol]
   Evidence: PMID 12065209 Closed in the default model.

2904. Transport of 16Alpha-Hydroxyestrone
   16alpha-hydroxyestrone [cytosol] <-> 16alpha-hydroxyestrone [extracellular]
   Evidence: PMID 24870542

2905. Transport of Maltotetraose, Reversible
   maltotetraose [extracellular] <-> maltotetraose [cytosol]
   Evidence: PMID 24870542
   MetaNetX MNXR101361

2906. Transport of 6,7-Dihydrobiopterin
   dihydrobiopterin [cytosol] <-> dihydrobiopterin [extracellular]
   Evidence: PMID 24870542

2907. Transport of AlaArgCys, Extracellular
   H+ [extracellular] + Alanyl-Arginyl-Cysteine [extracellular] -> H+ [cytosol] + Alanyl-Arginyl-Cysteine [cytosol]
   Genes: SLC15A1 or SLC15A2 Closed in the default model.

2908. Transport of AlaArgGly, Extracellular
   H+ [extracellular] + Alanyl-Arginyl-Glycine [extracellular] -> H+ [cytosol] + Alanyl-Arginyl-Glycine [cytosol]
   Genes: SLC15A1 or SLC15A2 Closed in the default model.

2909. Transport of AlaAsnLeu, Extracellular
   H+ [extracellular] + Alanyl-Asparaginyl-Leucine [extracellular] -> H+ [cytosol] + Alanyl-Asparaginyl-Leucine [cytosol]
   Genes: SLC15A1 or SLC15A2 Closed in the default model.

2910. Transport of AlaGlyLys, Extracellular
   H+ [extracellular] + Alanyl-Glycyl-Lysine [extracellular] -> H+ [cytosol] + Alanyl-Glycyl-Lysine [cytosol]
   Genes: SLC15A1 or SLC15A2 Closed in the default model.

2911. Transport of AlaHisAla, Extracellular
   H+ [extracellular] + Alanyl-Histidyl-Alanine [extracellular] -> H+ [cytosol] + Alanyl-Histidyl-Alanine [cytosol]
   Genes: SLC15A1 or SLC15A2 Closed in the default model.

2912. Transport of AlaLysThr, Extracellular
   H+ [extracellular] + Alanyl-Lysine-Threonine [extracellular] -> H+ [cytosol] + Alanyl-Lysine-Threonine [cytosol]
   Genes: SLC15A1 or SLC15A2 Closed in the default model.

2913. Transport of ArgAlaAla, Extracellular
   H+ [extracellular] + Arginyl-Alanyl-Alanine [extracellular] -> H+ [cytosol] + Arginyl-Alanyl-Alanine [cytosol]
   Genes: SLC15A1 or SLC15A2 Closed in the default model.

2914. Transport of ArgAlaPhe, Extracellular
   H+ [extracellular] + Arginyl-Alanine-Phenylalanine [extracellular] -> H+ [cytosol] + Arginyl-Alanine-Phenylalanine [cytosol]
   Genes: SLC15A1 or SLC15A2 Closed in the default model.

2915. Transport of ArgAlaThr, Extracellular
   H+ [extracellular] + Arginyl-Alanyl-Threonine [extracellular] -> H+ [cytosol] + Arginyl-Alanyl-Threonine [cytosol]
   Genes: SLC15A1 or SLC15A2 Closed in the default model.

2916. Transport of ArgArg, Extracellular
   H+ [extracellular] + Arginyl-Arginine [extracellular] -> H+ [cytosol] + Arginyl-Arginine [cytosol]
   Genes: SLC15A1 or SLC15A2 Closed in the default model.

2917. Transport of ArgArgLys, Extracellular
   H+ [extracellular] + Arginyl-Arginyl-Lysine [extracellular] -> H+ [cytosol] + Arginyl-Arginyl-Lysine [cytosol]
   Genes: SLC15A1 or SLC15A2 Closed in the default model.

2918. Transport of ArgArgMet, Extracellular
   H+ [extracellular] + Arginyl-Arginyl-Metheonine [extracellular] -> H+ [cytosol] + Arginyl-Arginyl-Metheonine [cytosol]
   Genes: SLC15A1 or SLC15A2 Closed in the default model.

2919. Transport of ArgCysGly, Extracellular
   H+ [extracellular] + Arginyl-Cystinyl-Glycine [extracellular] -> H+ [cytosol] + Arginyl-Cystinyl-Glycine [cytosol]
   Genes: SLC15A1 or SLC15A2 Closed in the default model.

2920. Transport of ArgCysSer, Extracellular
   H+ [extracellular] + Arginyl-Cystinyl-Serine [extracellular] -> H+ [cytosol] + Arginyl-Cystinyl-Serine [cytosol]
   Genes: SLC15A1 or SLC15A2 Closed in the default model.

2921. Transport of ArgGluGlu, Extracellular
   H+ [extracellular] + Arginyl-Glutamyl-Glutamate [extracellular] -> H+ [cytosol] + Arginyl-Glutamyl-Glutamate [cytosol]
   Genes: SLC15A1 or SLC15A2 Closed in the default model.

2922. Transport of ArgGluPro, Extracellular
   H+ [extracellular] + Arginyl-Glutamyl-Proline [extracellular] -> H+ [cytosol] + Arginyl-Glutamyl-Proline [cytosol]
   Genes: SLC15A1 or SLC15A2 Closed in the default model.

2923. Transport of ArgGlyGly, Extracellular
   H+ [extracellular] + Arginyl-Glycyl-Glycine [extracellular] -> H+ [cytosol] + Arginyl-Glycyl-Glycine [cytosol]
   Genes: SLC15A1 or SLC15A2 Closed in the default model.

2924. Transport of ArgHisThr, Extracellular
   H+ [extracellular] + Arginyl-Histidyl-Threonine [extracellular] -> H+ [cytosol] + Arginyl-Histidyl-Threonine [cytosol]
   Genes: SLC15A1 or SLC15A2 Closed in the default model.

2925. Transport of ArgLeuPhe, Extracellular
   H+ [extracellular] + Arginyl-Leucyl-Phenylalanine [extracellular] -> H+ [cytosol] + Arginyl-Leucyl-Phenylalanine [cytosol]
   Genes: SLC15A1 or SLC15A2 Closed in the default model.

2926. Transport of ArgLysAsp, Extracellular
   H+ [extracellular] + Arginyl-Lysyl-Aspartate [extracellular] -> H+ [cytosol] + Arginyl-Lysyl-Aspartate [cytosol]
   Genes: SLC15A1 or SLC15A2 Closed in the default model.

2927. Transport of ArgPheArg, Extracellular
   H+ [extracellular] + Arginyl-Phenylalanine-Arginine [extracellular] -> H+ [cytosol] + Arginyl-Phenylalanine-Arginine [cytosol]
   Genes: SLC15A1 or SLC15A2 Closed in the default model.

2928. Transport of ArgProMet, Extracellular
   H+ [extracellular] + Arginyl-Prolyl-Methionine [extracellular] -> H+ [cytosol] + Arginyl-Prolyl-Methionine [cytosol]
   Genes: SLC15A1 or SLC15A2 Closed in the default model.

2929. Transport of ArgProThr, Extracellular
   H+ [extracellular] + Arginyl-Prolyl-Threonine [extracellular] -> H+ [cytosol] + Arginyl-Prolyl-Threonine [cytosol]
   Genes: SLC15A1 or SLC15A2 Closed in the default model.

2930. Transport of ArgSerSer, Extracellular
   H+ [extracellular] + Arginyl-Seryl-Serine [extracellular] -> H+ [cytosol] + Arginyl-Seryl-Serine [cytosol]
   Genes: SLC15A1 or SLC15A2 Closed in the default model.

2931. Transport of ArgtyrVal, Extracellular
   H+ [extracellular] + Argtyrval [extracellular] -> H+ [cytosol] + Argtyrval [cytosol]
   Genes: SLC15A1 or SLC15A2 Closed in the default model.

2932. Transport of ArgValCys, Extracellular
   H+ [extracellular] + Arginyl-Valyl-Cysteine [extracellular] -> H+ [cytosol] + Arginyl-Valyl-Cysteine [cytosol]
   Genes: SLC15A1 or SLC15A2 Closed in the default model.

2933. Transport of ArgValTrp, Extracellular
   H+ [extracellular] + Arginyl-Valyl-Tryptophan [extracellular] -> H+ [cytosol] + Arginyl-Valyl-Tryptophan [cytosol]
   Genes: SLC15A1 or SLC15A2 Closed in the default model.

2934. Transport of AsnAsnArg, Extracellular
   H+ [extracellular] + Asparaginyl-Asparaginyl-Arginine [extracellular] -> H+ [cytosol] + Asparaginyl-Asparaginyl-Arginine [cytosol]
   Genes: SLC15A1 or SLC15A2 Closed in the default model.

2935. Transport of AsnCysCys, Extracellular
   H+ [extracellular] + Asparaginyl-Cysteinyl-Cysteine [extracellular] -> H+ [cytosol] + Asparaginyl-Cysteinyl-Cysteine [cytosol]
   Genes: SLC15A1 or SLC15A2 Closed in the default model.

2936. Transport of AsnMetPro, Extracellular
   H+ [extracellular] + Asparaginyl-Methionyl-Proline [extracellular] -> H+ [cytosol] + Asparaginyl-Methionyl-Proline [cytosol]
   Genes: SLC15A1 or SLC15A2 Closed in the default model.

2937. Transport of AsnPheAsp, Extracellular
   H+ [extracellular] + Asparaginyl-Phenylalanyl-Aspartate [extracellular] -> H+ [cytosol] + Asparaginyl-Phenylalanyl-Aspartate [cytosol]
   Genes: SLC15A1 or SLC15A2 Closed in the default model.

2938. Transport of AsnPheCys, Extracellular
   H+ [extracellular] + Asparaginyl-Phenylalanyl-Cysteine [extracellular] -> H+ [cytosol] + Asparaginyl-Phenylalanyl-Cysteine [cytosol]
   Genes: SLC15A1 or SLC15A2 Closed in the default model.

2939. Transport of AsntyrGly, Extracellular
   H+ [extracellular] + Asparaginyl-Tyrosyl-Glycine [extracellular] -> H+ [cytosol] + Asparaginyl-Tyrosyl-Glycine [cytosol]
   Genes: SLC15A1 or SLC15A2 Closed in the default model.

2940. Transport of AsntyrPhe, Extracellular
   H+ [extracellular] + Asparaginyl-Tyrosyl-Phenylalanine [extracellular] -> H+ [cytosol] + Asparaginyl-Tyrosyl-Phenylalanine [cytosol]
   Genes: SLC15A1 or SLC15A2 Closed in the default model.

2941. Transport of AsntyrThr, Extracellular
   H+ [extracellular] + Asparaginyl-Tyrosyl-Threonine [extracellular] -> H+ [cytosol] + Asparaginyl-Tyrosyl-Threonine [cytosol]
   Genes: SLC15A1 or SLC15A2 Closed in the default model.

2942. Transport of AspAlaArg, Extracellular
   H+ [extracellular] + Asparaginyl-Alanyl-Arginine [extracellular] -> H+ [cytosol] + Asparaginyl-Alanyl-Arginine [cytosol]
   Genes: SLC15A1 or SLC15A2 Closed in the default model.

2943. Transport of AspAsnGlu, Extracellular
   H+ [extracellular] + Aspartyl-Asparaginyl-Glutamate [extracellular] -> H+ [cytosol] + Aspartyl-Asparaginyl-Glutamate [cytosol]
   Genes: SLC15A1 or SLC15A2 Closed in the default model.

2944. Transport of AspGlu, Extracellular
   H+ [extracellular] + Aspartyl-Glutamate [extracellular] -> H+ [cytosol] + Aspartyl-Glutamate [cytosol]
   Genes: SLC15A1 or SLC15A2 Closed in the default model.

2945. Transport of AspGluPro, Extracellular
   H+ [extracellular] + Aspartyl-Glutamyl-Proline [extracellular] -> H+ [cytosol] + Aspartyl-Glutamyl-Proline [cytosol]
   Genes: SLC15A1 or SLC15A2 Closed in the default model.

2946. Transport of AspGluTrp, Extracellular
   H+ [extracellular] + Aspartyl-Glutamyl-Tryptophan [extracellular] -> H+ [cytosol] + Aspartyl-Glutamyl-Tryptophan [cytosol]
   Genes: SLC15A1 or SLC15A2 Closed in the default model.

2947. Transport of AspHisCys, Extracellular
   H+ [extracellular] + Aspartyl-Histidyl-Cysteine [extracellular] -> H+ [cytosol] + Aspartyl-Histidyl-Cysteine [cytosol]
   Genes: SLC15A1 or SLC15A2 Closed in the default model.

2948. Transport of AspHisPro, Extracellular
   H+ [extracellular] + Aspartyl-Histidyl-Proline [extracellular] -> H+ [cytosol] + Aspartyl-Histidyl-Proline [cytosol]
   Genes: SLC15A1 or SLC15A2 Closed in the default model.

2949. Transport of AspLysGlu, Extracellular
   H+ [extracellular] + Aspartyl-Lysyl-Glutamate [extracellular] -> H+ [cytosol] + Aspartyl-Lysyl-Glutamate [cytosol]
   Genes: SLC15A1 or SLC15A2 Closed in the default model.

2950. Transport of AspLysHis, Extracellular
   H+ [extracellular] + Aspartyl-Lysyl-Histidine [extracellular] -> H+ [cytosol] + Aspartyl-Lysyl-Histidine [cytosol]
   Genes: SLC15A1 or SLC15A2 Closed in the default model.

2951. Transport of AspMetAsp, Extracellular
   H+ [extracellular] + Aspartyl-Methionyl-Aspartate [extracellular] -> H+ [cytosol] + Aspartyl-Methionyl-Aspartate [cytosol]
   Genes: SLC15A1 or SLC15A2 Closed in the default model.

2952. Transport of AspProLys, Extracellular
   H+ [extracellular] + Aspartyl-Prolyl-Lysine [extracellular] -> H+ [cytosol] + Aspartyl-Prolyl-Lysine [cytosol]
   Genes: SLC15A1 or SLC15A2 Closed in the default model.

2953. Transport of AspValAsn, Extracellular
   H+ [extracellular] + Aspartyl-Valyl-Asparagine [extracellular] -> H+ [cytosol] + Aspartyl-Valyl-Asparagine [cytosol]
   Genes: SLC15A1 or SLC15A2 Closed in the default model.

2954. Transport of CysAsnMet, Extracellular
   H+ [extracellular] + Cystyl-Asparaginyl-Methionine [extracellular] -> H+ [cytosol] + Cystyl-Asparaginyl-Methionine [cytosol]
   Genes: SLC15A1 or SLC15A2 Closed in the default model.

2955. Transport of CysAspPhe, Extracellular
   H+ [extracellular] + Cystyl-Aspartyl-Phenylalanine [extracellular] -> H+ [cytosol] + Cystyl-Aspartyl-Phenylalanine [cytosol]
   Genes: SLC15A1 or SLC15A2 Closed in the default model.

2956. Transport of CysCys, Extracellular
   H+ [extracellular] + Cystyl-Cysteine [extracellular] -> H+ [cytosol] + Cystyl-Cysteine [cytosol]
   Genes: SLC15A1 or SLC15A2 Closed in the default model.

2957. Transport of CysGlnMet, Extracellular
   H+ [extracellular] + Cystyl-Glutaminyl-Methionine [extracellular] -> H+ [cytosol] + Cystyl-Glutaminyl-Methionine [cytosol]
   Genes: SLC15A1 or SLC15A2 Closed in the default model.

2958. Transport of CysGluHis, Extracellular
   H+ [extracellular] + Cystyl-Glutamyl-Histidine [extracellular] -> H+ [cytosol] + Cystyl-Glutamyl-Histidine [cytosol]
   Genes: SLC15A1 or SLC15A2 Closed in the default model.

2959. Transport of CysGluTrp, Extracellular
   H+ [extracellular] + Cystyl-Glutamyl-Tryptophan [extracellular] -> H+ [cytosol] + Cystyl-Glutamyl-Tryptophan [cytosol]
   Genes: SLC15A1 or SLC15A2 Closed in the default model.

2960. Transport of CysLeuThr, Extracellular
   H+ [extracellular] + Cystyl-Leucyl-Threonine [extracellular] -> H+ [cytosol] + Cystyl-Leucyl-Threonine [cytosol]
   Genes: SLC15A1 or SLC15A2 Closed in the default model.

2961. Transport of CysSerMet, Extracellular
   H+ [extracellular] + Cystyl-Seryl-Methionine [extracellular] -> H+ [cytosol] + Cystyl-Seryl-Methionine [cytosol]
   Genes: SLC15A1 or SLC15A2 Closed in the default model.

2962. Transport of CystyrAsn, Extracellular
   H+ [extracellular] + Cystyl-Tyrosyl-Asparagine [extracellular] -> H+ [cytosol] + Cystyl-Tyrosyl-Asparagine [cytosol]
   Genes: SLC15A1 or SLC15A2 Closed in the default model.

2963. Transport of GlnAsnGln, Extracellular
   H+ [extracellular] + Glutaminyl-Asparaginyl-Glutamine [extracellular] -> H+ [cytosol] + Glutaminyl-Asparaginyl-Glutamine [cytosol]
   Genes: SLC15A1 or SLC15A2 Closed in the default model.

2964. Transport of GlnHisHis, Extracellular
   H+ [extracellular] + Glutaminyl-Histidyl-Histidine [extracellular] -> H+ [cytosol] + Glutaminyl-Histidyl-Histidine [cytosol]
   Genes: SLC15A1 or SLC15A2 Closed in the default model.

2965. Transport of GlnHisLys, Extracellular
   H+ [extracellular] + Glutaminyl-Histidyl-Lysine [extracellular] -> H+ [cytosol] + Glutaminyl-Histidyl-Lysine [cytosol]
   Genes: SLC15A1 or SLC15A2 Closed in the default model.

2966. Transport of GlnLysLys, Extracellular
   H+ [extracellular] + Glutaminyl-Lysyl-Lysine [extracellular] -> H+ [cytosol] + Glutaminyl-Lysyl-Lysine [cytosol]
   Genes: SLC15A1 or SLC15A2 Closed in the default model.

2967. Transport of GlnLysTrp, Extracellular
   H+ [extracellular] + Glutaminyl-Lysyl-Tryptophan [extracellular] -> H+ [cytosol] + Glutaminyl-Lysyl-Tryptophan [cytosol]
   Genes: SLC15A1 or SLC15A2 Closed in the default model.

2968. Transport of GlnProGlu, Extracellular
   H+ [extracellular] + Glutaminyl-Prolyl-Glutamate [extracellular] -> H+ [cytosol] + Glutaminyl-Prolyl-Glutamate [cytosol]
   Genes: SLC15A1 or SLC15A2 Closed in the default model.

2969. Transport of GlnTrpGlu, Extracellular
   H+ [extracellular] + Glutaminyl-Tryptophanyl-Glutamate [extracellular] -> H+ [cytosol] + Glutaminyl-Tryptophanyl-Glutamate [cytosol]
   Genes: SLC15A1 or SLC15A2 Closed in the default model.

2970. Transport of GlntyrLeu, Extracellular
   H+ [extracellular] + Glutaminyl-Tyrosyl-Leucine [extracellular] -> H+ [cytosol] + Glutaminyl-Tyrosyl-Leucine [cytosol]
   Genes: SLC15A1 or SLC15A2 Closed in the default model.

2971. Transport of GluArgLeu, Extracellular
   H+ [extracellular] + Glutaminyl-Arginyl-Leucine [extracellular] -> H+ [cytosol] + Glutaminyl-Arginyl-Leucine [cytosol]
   Genes: SLC15A1 or SLC15A2 Closed in the default model.

2972. Transport of GluAsnLeu, Extracellular
   H+ [extracellular] + Glutaminyl-Asparaginyl-Leucine [extracellular] -> H+ [cytosol] + Glutaminyl-Asparaginyl-Leucine [cytosol]
   Genes: SLC15A1 or SLC15A2 Closed in the default model.

2973. Transport of GluGlu, Extracellular
   H+ [extracellular] + Glutamyl-Glutamate [extracellular] -> H+ [cytosol] + Glutamyl-Glutamate [cytosol]
   Genes: SLC15A1 or SLC15A2 Closed in the default model.

2974. Transport of GluIleLys, Extracellular
   H+ [extracellular] + Glutamyl-Isoleucyl-Lysine [extracellular] -> H+ [cytosol] + Glutamyl-Isoleucyl-Lysine [cytosol]
   Genes: SLC15A1 or SLC15A2 Closed in the default model.

2975. Transport of GluLeu, Extracellular
   H+ [extracellular] + Glutamyl-Leucine [extracellular] -> H+ [cytosol] + Glutamyl-Leucine [cytosol]
   Genes: SLC15A1 or SLC15A2 Closed in the default model.

2976. Transport of GluMet, Extracellular
   H+ [extracellular] + Glutamyl-Methionine [extracellular] -> H+ [cytosol] + Glutamyl-Methionine [cytosol]
   Genes: SLC15A1 or SLC15A2 Closed in the default model.

2977. Transport of GluMetHis, Extracellular
   H+ [extracellular] + Glutamyl-Methioninyl-Histidine [extracellular] -> H+ [cytosol] + Glutamyl-Methioninyl-Histidine [cytosol]
   Genes: SLC15A1 or SLC15A2 Closed in the default model.

2978. Transport of GluThr, Extracellular
   H+ [extracellular] + Glutamyl-Threonine [extracellular] -> H+ [cytosol] + Glutamyl-Threonine [cytosol]
   Genes: SLC15A1 or SLC15A2 Closed in the default model.

2979. Transport of GluThrLys, Extracellular
   H+ [extracellular] + Glutamyl-Threonyl-Lysine [extracellular] -> H+ [cytosol] + Glutamyl-Threonyl-Lysine [cytosol]
   Genes: SLC15A1 or SLC15A2 Closed in the default model.

2980. Transport of GluTrpAla, Extracellular
   H+ [extracellular] + Glutamyl-Tryptophanyl-Alanine [extracellular] -> H+ [cytosol] + Glutamyl-Tryptophanyl-Alanine [cytosol]
   Genes: SLC15A1 or SLC15A2 Closed in the default model.

2981. Transport of GlyHisAsn, Extracellular
   H+ [extracellular] + Glycyl-Histidyl-Asparagine [extracellular] -> H+ [cytosol] + Glycyl-Histidyl-Asparagine [cytosol]
   Genes: SLC15A1 or SLC15A2 Closed in the default model.

2982. Transport of GlyHisLys, Extracellular
   H+ [extracellular] + Glycyl-Histidyl-Lysine [extracellular] -> H+ [cytosol] + Glycyl-Histidyl-Lysine [cytosol]
   Genes: SLC15A1 or SLC15A2 Closed in the default model.

2983. Transport of GlyLysCys, Extracellular
   H+ [extracellular] + Glycyl-Lysyl-Cysteine [extracellular] -> H+ [cytosol] + Glycyl-Lysyl-Cysteine [cytosol]
   Genes: SLC15A1 or SLC15A2 Closed in the default model.

2984. Transport of GlyLysPhe, Extracellular
   H+ [extracellular] + Glycyl-Lysyl-Phenylalanine [extracellular] -> H+ [cytosol] + Glycyl-Lysyl-Phenylalanine [cytosol]
   Genes: SLC15A1 or SLC15A2 Closed in the default model.

2985. Transport of GlytyrLys, Extracellular
   H+ [extracellular] + Glycyl-Tyrosyl-Lysine [extracellular] -> H+ [cytosol] + Glycyl-Tyrosyl-Lysine [cytosol]
   Genes: SLC15A1 or SLC15A2 Closed in the default model.

2986. Transport of GlyValHis, Extracellular
   H+ [extracellular] + Glycyl-Valyl-Histidine [extracellular] -> H+ [cytosol] + Glycyl-Valyl-Histidine [cytosol]
   Genes: SLC15A1 or SLC15A2 Closed in the default model.

2987. Transport of HisArgCys, Extracellular
   H+ [extracellular] + Histidyl-Arginyl-Cysteine [extracellular] -> H+ [cytosol] + Histidyl-Arginyl-Cysteine [cytosol]
   Genes: SLC15A1 or SLC15A2 Closed in the default model.

2988. Transport of HisArgSer, Extracellular
   H+ [extracellular] + Histidyl-Arginyl-Serine [extracellular] -> H+ [cytosol] + Histidyl-Arginyl-Serine [cytosol]
   Genes: SLC15A1 or SLC15A2 Closed in the default model.

2989. Transport of HisAsp, Extracellular
   H+ [extracellular] + Histidyl-Aspartate [extracellular] -> H+ [cytosol] + Histidyl-Aspartate [cytosol]
   Genes: SLC15A1 or SLC15A2 Closed in the default model.

2990. Transport of HisCysCys, Extracellular
   H+ [extracellular] + Histidyl-Cystyl-Cysteine [extracellular] -> H+ [cytosol] + Histidyl-Cystyl-Cysteine [cytosol]
   Genes: SLC15A1 or SLC15A2 Closed in the default model.

2991. Transport of HisGlnAla, Extracellular
   H+ [extracellular] + Histidyl-Glutaminyl-Alanine [extracellular] -> H+ [cytosol] + Histidyl-Glutaminyl-Alanine [cytosol]
   Genes: SLC15A1 or SLC15A2 Closed in the default model.

2992. Transport of HisGlu, Extracellular
   H+ [extracellular] + Histidyl-Glutamate [extracellular] -> H+ [cytosol] + Histidyl-Glutamate [cytosol]
   Genes: SLC15A1 or SLC15A2 Closed in the default model.

2993. Transport of HisGluGln, Extracellular
   H+ [extracellular] + Histidyl-Glutamyl-Glutamine [extracellular] -> H+ [cytosol] + Histidyl-Glutamyl-Glutamine [cytosol]
   Genes: SLC15A1 or SLC15A2 Closed in the default model.

2994. Transport of HisGlyLys, Extracellular
   H+ [extracellular] + Histidyl-Lysyl-Lysine [extracellular] -> H+ [cytosol] + Histidyl-Lysyl-Lysine [cytosol]
   Genes: SLC15A1 or SLC15A2 Closed in the default model.

2995. Transport of HisHisLys, Extracellular
   H+ [extracellular] + Histidyl-Histidyl-Lysine [extracellular] -> H+ [cytosol] + Histidyl-Histidyl-Lysine [cytosol]
   Genes: SLC15A1 or SLC15A2 Closed in the default model.

2996. Transport of HisLysAla, Extracellular
   H+ [extracellular] + Histidyl-Lysyl-Alanine [extracellular] -> H+ [cytosol] + Histidyl-Lysyl-Alanine [cytosol]
   Genes: SLC15A1 or SLC15A2 Closed in the default model.

2997. Transport of HisLysGlu, Extracellular
   H+ [extracellular] + Histidyl-Lysyl-Glutamate [extracellular] -> H+ [cytosol] + Histidyl-Lysyl-Glutamate [cytosol]
   Genes: SLC15A1 or SLC15A2 Closed in the default model.

2998. Transport of HisLysIle, Extracellular
   H+ [extracellular] + Histidyl-Lysyl-Isoleucine [extracellular] -> H+ [cytosol] + Histidyl-Lysyl-Isoleucine [cytosol]
   Genes: SLC15A1 or SLC15A2 Closed in the default model.

2999. Transport of HisLysThr, Extracellular
   H+ [extracellular] + Histidyl-Lysyl-Threonine [extracellular] -> H+ [cytosol] + Histidyl-Lysyl-Threonine [cytosol]
   Genes: SLC15A1 or SLC15A2 Closed in the default model.

3000. Transport of HisLysVal, Extracellular
   H+ [extracellular] + Histidyl-Lysyl-Valine [extracellular] -> H+ [cytosol] + Histidyl-Lysyl-Valine [cytosol]
   Genes: SLC15A1 or SLC15A2 Closed in the default model.

3001. Transport of HisMet, Extracellular
   H+ [extracellular] + Histidyl-Methionine [extracellular] -> H+ [cytosol] + Histidyl-Methionine [cytosol]
   Genes: SLC15A1 or SLC15A2 Closed in the default model.

3002. Transport of HisMetGln, Extracellular
   H+ [extracellular] + Histidyl-Methionyl-Glutamine [extracellular] -> H+ [cytosol] + Histidyl-Methionyl-Glutamine [cytosol]
   Genes: SLC15A1 or SLC15A2 Closed in the default model.

3003. Transport of HisPheArg, Extracellular
   H+ [extracellular] + Histidyl-Phenylalanyl-Arginine [extracellular] -> H+ [cytosol] + Histidyl-Phenylalanyl-Arginine [cytosol]
   Genes: SLC15A1 or SLC15A2 Closed in the default model.

3004. Transport of HisProLys, Extracellular
   H+ [extracellular] + Histidyl-Prolyl-Lysine [extracellular] -> H+ [cytosol] + Histidyl-Prolyl-Lysine [cytosol]
   Genes: SLC15A1 or SLC15A2 Closed in the default model.

3005. Transport of HisTrpHis, Extracellular
   H+ [extracellular] + Histidyl-Tryptophanyl-Histidine [extracellular] -> H+ [cytosol] + Histidyl-Tryptophanyl-Histidine [cytosol]
   Genes: SLC15A1 or SLC15A2 Closed in the default model.

3006. Transport of IleArgIle, Extracellular
   H+ [extracellular] + Isoleucyl-Arginyl-Isoleucine [extracellular] -> H+ [cytosol] + Isoleucyl-Arginyl-Isoleucine [cytosol]
   Genes: SLC15A1 or SLC15A2 Closed in the default model.

3007. Transport of IleAsnHis, Extracellular
   H+ [extracellular] + Isoleucyl-Asparaginyl-Histidine [extracellular] -> H+ [cytosol] + Isoleucyl-Asparaginyl-Histidine [cytosol]
   Genes: SLC15A1 or SLC15A2 Closed in the default model.

3008. Transport of IleAsp, Extracellular
   H+ [extracellular] + Isolecyl-Aspartate [extracellular] -> H+ [cytosol] + Isolecyl-Aspartate [cytosol]
   Genes: SLC15A1 or SLC15A2 Closed in the default model.

3009. Transport of IleGlnGlu, Extracellular
   H+ [extracellular] + Isolecyl-Glutaminyl-Glutamate [extracellular] -> H+ [cytosol] + Isolecyl-Glutaminyl-Glutamate [cytosol]
   Genes: SLC15A1 or SLC15A2 Closed in the default model.

3010. Transport of IleGlyArg, Extracellular
   H+ [extracellular] + Isolecyl-Glycyl-Arginine [extracellular] -> H+ [cytosol] + Isolecyl-Glycyl-Arginine [cytosol]
   Genes: SLC15A1 or SLC15A2 Closed in the default model.

3011. Transport of IleProLys, Extracellular
   H+ [extracellular] + Isolecyl-Prolyl-Lysine [extracellular] -> H+ [cytosol] + Isolecyl-Prolyl-Lysine [cytosol]
   Genes: SLC15A1 or SLC15A2 Closed in the default model.

3012. Transport of IleSerArg, Extracellular
   H+ [extracellular] + Isolecyl-Seryl-Arginine [extracellular] -> H+ [cytosol] + Isolecyl-Seryl-Arginine [cytosol]
   Genes: SLC15A1 or SLC15A2 Closed in the default model.

3013. Transport of IleTrptyr, Extracellular
   H+ [extracellular] + Isolecyl-Tryptophanyl-Tyrosine [extracellular] -> H+ [cytosol] + Isolecyl-Tryptophanyl-Tyrosine [cytosol]
   Genes: SLC15A1 or SLC15A2 Closed in the default model.

3014. Transport of LeuAlaArg, Extracellular
   H+ [extracellular] + Leucyl-Alanyl-Arginine [extracellular] -> H+ [cytosol] + Leucyl-Alanyl-Arginine [cytosol]
   Genes: SLC15A1 or SLC15A2 Closed in the default model.

3015. Transport of LeuAsnAsp, Extracellular
   H+ [extracellular] + Leucyl-Asparaginyl-Aspartate [extracellular] -> H+ [cytosol] + Leucyl-Asparaginyl-Aspartate [cytosol]
   Genes: SLC15A1 or SLC15A2 Closed in the default model.

3016. Transport of LeuAspLys, Extracellular
   H+ [extracellular] + Leucyl-Aspartyl-Lysine [extracellular] -> H+ [cytosol] + Leucyl-Aspartyl-Lysine [cytosol]
   Genes: SLC15A1 or SLC15A2 Closed in the default model.

3017. Transport of LeuLeuTrp, Extracellular
   H+ [extracellular] + Leucyl-Leucyl-Tryptophan [extracellular] -> H+ [cytosol] + Leucyl-Leucyl-Tryptophan [cytosol]
   Genes: SLC15A1 or SLC15A2 Closed in the default model.

3018. Transport of LeuPro, Extracellular
   H+ [extracellular] + Leucyl-Proline [extracellular] -> H+ [cytosol] + Leucyl-Proline [cytosol]
   Genes: SLC15A1 or SLC15A2 Closed in the default model.

3019. Transport of LeuProArg, Extracellular
   H+ [extracellular] + Leucyl-Prolyl-Arginine [extracellular] -> H+ [cytosol] + Leucyl-Prolyl-Arginine [cytosol]
   Genes: SLC15A1 or SLC15A2 Closed in the default model.

3020. Transport of LeuSerTrp, Extracellular
   H+ [extracellular] + Leucyl-Seryl-Tryptophan [extracellular] -> H+ [cytosol] + Leucyl-Seryl-Tryptophan [cytosol]
   Genes: SLC15A1 or SLC15A2 Closed in the default model.

3021. Transport of LeuTrp, Extracellular
   H+ [extracellular] + Leucyl-Tryptophan [extracellular] -> H+ [cytosol] + Leucyl-Tryptophan [cytosol]
   Genes: SLC15A1 or SLC15A2 Closed in the default model.

3022. Transport of LeuTrpArg, Extracellular
   H+ [extracellular] + Leucyl-Tryptophanyl-Arginine [extracellular] -> H+ [cytosol] + Leucyl-Tryptophanyl-Arginine [cytosol]
   Genes: SLC15A1 or SLC15A2 Closed in the default model.

3023. Transport of Leutyrtyr, Extracellular
   H+ [extracellular] + Leucyl-Tyrosyl-Tyrosine [extracellular] -> H+ [cytosol] + Leucyl-Tyrosyl-Tyrosine [cytosol]
   Genes: SLC15A1 or SLC15A2 Closed in the default model.

3024. Transport of LeuVal, Extracellular
   H+ [extracellular] + Leucyl-Valine [extracellular] -> H+ [cytosol] + Leucyl-Valine [cytosol]
   Genes: SLC15A1 or SLC15A2 Closed in the default model.

3025. Transport of LysArgLeu, Extracellular
   H+ [extracellular] + Lysyl-Arginyl-Leucine [extracellular] -> H+ [cytosol] + Lysyl-Arginyl-Leucine [cytosol]
   Genes: SLC15A1 or SLC15A2 Closed in the default model.

3026. Transport of LysCysHis, Extracellular
   H+ [extracellular] + Lysyl-Cysteinyl-Histidine [extracellular] -> H+ [cytosol] + Lysyl-Cysteinyl-Histidine [cytosol]
   Genes: SLC15A1 or SLC15A2 Closed in the default model.

3027. Transport of LysGlnPhe, Extracellular
   H+ [extracellular] + Lysyl-Glutaminyl-Phenylalanine [extracellular] -> H+ [cytosol] + Lysyl-Glutaminyl-Phenylalanine [cytosol]
   Genes: SLC15A1 or SLC15A2 Closed in the default model.

3028. Transport of LysGluGlu, Extracellular
   H+ [extracellular] + Lysyl-Glutamyl-Glutamate [extracellular] -> H+ [cytosol] + Lysyl-Glutamyl-Glutamate [cytosol]
   Genes: SLC15A1 or SLC15A2 Closed in the default model.

3029. Transport of LysLysLys, Extracellular
   H+ [extracellular] + Lysyl-Lysyl-Lysine [extracellular] -> H+ [cytosol] + Lysyl-Lysyl-Lysine [cytosol]
   Genes: SLC15A1 or SLC15A2 Closed in the default model.

3030. Transport of LysPheIle, Extracellular
   H+ [extracellular] + Lysyl-Phenylalanyl-Isoleucine [extracellular] -> H+ [cytosol] + Lysyl-Phenylalanyl-Isoleucine [cytosol]
   Genes: SLC15A1 or SLC15A2 Closed in the default model.

3031. Transport of LysTrpArg, Extracellular
   H+ [extracellular] + Lysyl-Tryptophanyl-Arginine [extracellular] -> H+ [cytosol] + Lysyl-Tryptophanyl-Arginine [cytosol]
   Genes: SLC15A1 or SLC15A2 Closed in the default model.